Cardiolipin Biosynthesis CL(i-12:0/14:0/18:2(9Z,11Z)/20:0) (SMP0231001)

Organism: Homo sapiens
Category: Metabolite Pathway / Metabolic

Description:
Cardiolipin (CL) is an important component of the inner mitochondrial membrane where it constitutes about 20% of the total lipid composition. It is essential for the optimal function of numerous enzymes that are involved in mitochondrial energy metabolism (Wikipedia). Cardiolipin biosynthesis occurs mainly in the mitochondria, but there also exists an alternative synthesis route for CDP-diacylglycerol that takes place in the endoplasmic reticulum. This second route may supplement this pathway. All membrane-localized enzymes are coloured dark green in the image. First, dihydroxyacetone phosphate (or glycerone phosphate) from glycolysis is used by the cytosolic enzyme glycerol-3-phosphate dehydrogenase [NAD(+)] to synthesize sn-glycerol 3-phosphate. Second, the mitochondrial outer membrane enzyme glycerol-3-phosphate acyltransferase esterifies an acyl-group to the sn-1 position of sn-glycerol 3-phosphate to form 1-acyl-sn-glycerol 3-phosphate (lysophosphatidic acid or LPA). Third, the enzyme 1-acyl-sn-glycerol-3-phosphate acyltransferase converts LPA into phosphatidic acid (PA or 1,2-diacyl-sn-glycerol 3-phosphate) by esterifying an acyl-group to the sn-2 position of the glycerol backbone. PA is then transferred to the inner mitochondrial membrane to continue cardiolipin synthesis. Fourth, magnesium-dependent phosphatidate cytidylyltransferase catalyzes the conversion of PA into CDP-diacylglycerol. Fifth, CDP-diacylglycerol--glycerol-3-phosphate 3-phosphatidyltransferase synthesizes phosphatidylglycerophosphate (PGP). Sixth, phosphatidylglycerophosphatase and protein-tyrosine phosphatase dephosphorylates PGP to form phosphatidylglycerol (PG). Last, cardiolipin synthase catalyzes the synthesis of cardiolipin by transferring a phosphatidyl group from a second CDP-diacylglycerol to PG. It requires a divalent metal cation cofactor.

Reactions among these elements:
1. Dihydroxyacetone phosphate + NADH => Glycerol 3-phosphate + NAD; enzyme: Glycerol-3-phosphate dehydrogenase [NAD(+)], cytoplasmic (GPD1)
2. Isododecanoyl-CoA + Glycerol 3-phosphate => Coenzyme A + LysoPA(i-12:0/0:0); enzyme: Glycerol-3-phosphate acyltransferase (GPAM)

Proteins:
Glycerol-3-phosphate dehydrogenase [NAD(+)], cytoplasmic (GPD1, P21695); 1-Acyl-sn-glycerol-3-phosphate acyltransferase epsilon (AGPAT5, Q9NUQ2); Phosphatidate cytidylyltransferase 2 (CDS2, O95674); CDP-diacylglycerol--glycerol-3-phosphate 3-phosphatidyltransferase, mitochondrial (PGS1, Q32NB8); Phosphatidylglycerophosphatase and protein-tyrosine phosphatase 1 (PTPMT1, Q8WUK0); Cardiolipin synthase (CRLS1, Q9UJA2); Glycerol-3-phosphate acyltransferase

Genes in the diagram:
GPAM

Metabolites:
Coenzyme A; Cytidine monophosphate; Cytidine triphosphate; Dihydroxyacetone phosphate; Glycerol 3-phosphate; Hydrogen Ion; Isododecanoyl-CoA; LysoPA(i-12:0/0:0); NAD; NADH; PG(16:0/16:0); Phosphate; Pyrophosphate; Tetradecanoyl-CoA ; Water

References:
PMID 16678169, PMID 21173190, PMID 22409430, PMID 18238778, PMID 24549054, PMID 7772607, PMID 14702039, PMID 17974005